Glycerophospholipid metabolism in an organism or community that the file does not name
Subsystem of E. coli iJR904 (bioasp/meneco-pp), a genome-scale metabolic model of an organism or community that the file does not name. It holds 136 reactions.
The model file names no subsystems; reactions are grouped by the subsystem or pathway that their identifiers have in BiGG, VMH, KEGG or MetaCyc, so a group may be only a fragment of its pathway.

1. Acyl-(acyl carrier protein):phosphate acyltransferase (C14:1) (ACPPAT141)
   H+ + Phosphate + Cis-tetradec-7-enoyl-[acyl-carrier protein] (n-C14:1) → Tetradecanoyl-phosphate (n-C14:1) + ACP  (cytosol)

2. Acyl-phosphate:glycerol-3-phosphate acyltransferase (C14:1) (APG3PAT141)
   Glycerol 3-phosphate + Tetradecanoyl-phosphate (n-C14:1) → H+ + Phosphate + 1-tetradec-7-enoyl-sn-glycerol 3-phosphate  (cytosol)

3. Acyl-(acyl carrier protein):phosphate acyltransferase (C16:1) (ACPPAT161)
   H+ + Cis-hexadec-9-enoyl-[acyl-carrier protein] (n-C16:1) + Phosphate → ACP + Hexadecanoyl-phosphate (n-C16:1)  (cytosol)

4. Acyl-phosphate:glycerol-3-phosphate acyltransferase (C16:1) (APG3PAT161)
   Glycerol 3-phosphate + Hexadecanoyl-phosphate (n-C16:1) → H+ + 1-hexadec-9-enoyl-sn-glycerol 3-phosphate + Phosphate  (cytosol)

5. Acyl-(acyl carrier protein):phosphate acyltransferase (C18:1) (ACPPAT181)
   H+ + Cis-octadec-11-enoyl-[acyl-carrier protein] (n-C18:1) + Phosphate → ACP + Octadecanoyl-phosphate (n-C18:1)  (cytosol)

6. 1-octadec-7-enoyl-sn-glycerol 3-phosphate O-acyltransferase (n-C18:1) (AGPAT181), EC 2.3.1.51
   1-octadec-11-enoyl-sn-glycerol 3-phosphate + Cis-octadec-11-enoyl-[acyl-carrier protein] (n-C18:1) → 1,2-dioctadec-11-enoyl-sn-glycerol 3-phosphate + ACP  (cytosol)

7. Phosphatidate phosphatase (n-C18:1) (PAPA181)
   H2O + 1,2-dioctadec-11-enoyl-sn-glycerol 3-phosphate → 1,2-Diacyl-sn-glycerol (dioctadec-11-enoyl, n-C18:1) + Phosphate  (cytosol)

8. Acylphosphatase (C12:0) (APH120)
   Dodecanoly-phosphate (n-C12:0) + H2O → Dodecanoate (n-C12:0) + 2 H+ + Phosphate  (cytosol)

9. 2-acyl-glycerophospho-ethanolamine acyltransferase (n-C12:0) (2AGPEAT120)
   2-Acyl-sn-glycero-3-phosphoethanolamine (n-C12:0) + ATP C10H12N5O13P3 + Dodecanoate (n-C12:0) → Diphosphate + AMP C10H12N5O7P + Phosphatidylethanolamine (didodecanoyl, n-C12:0)  (cytosol)

10. Acylphosphatase (C14:0) (APH140)
   H2O + Tetradecanoyl-phosphate (n-C14:0) → 2 H+ + Tetradecanoate (n-C14:0) + Phosphate  (cytosol)

11. 2-acyl-glycerophospho-glycerol acyltransferase (n-C14:0) (2AGPGAT140)
   2-Acyl-sn-glycero-3-phosphoglycerol (n-C14:0) + ATP C10H12N5O13P3 + Tetradecanoate (n-C14:0) → Diphosphate + AMP C10H12N5O7P + Phosphatidylglycerol (ditetradecanoyl, n-C14:0)  (cytosol)

12. CDP-Diacylglycerol pyrophostatase (n-C14:1) (CDAPPA141), EC 3.6.1.26
   CDP-1,2-ditetradec-7-enoylglycerol + H2O → 2 H+ + 1,2-ditetradec-7-enoyl-sn-glycerol 3-phosphate + CMP C9H12N3O8P  (cytosol)

13. CDP-Diacylglycerol pyrophostatase (n-C18:0) (CDAPPA180), EC 3.6.1.26
   CDP-1,2-dioctadecanoylglycerol + H2O → 2 H+ + CMP C9H12N3O8P + 1,2-dioctadecanoyl-sn-glycerol 3-phosphate  (cytosol)

14. Phosphatidate phosphatase (n-C18:0) (PAPA180)
   H2O + 1,2-dioctadecanoyl-sn-glycerol 3-phosphate → Phosphate + 1,2-Diacyl-sn-glycerol (dioctadecanoyl, n-C18:0)  (cytosol)

15. Diacylglycerol kinase (n-C18:0) (DAGK180)
   1,2-Diacyl-sn-glycerol (dioctadecanoyl, n-C18:0) + ATP C10H12N5O13P3 → ADP C10H12N5O10P2 + H+ + 1,2-dioctadecanoyl-sn-glycerol 3-phosphate  (cytosol)

16. Cyclopropane fatty acid synthase (Phosphatidylglycerol, n-C18:0) (CFAS180G), EC 2.1.1.79
   2 S-Adenosyl-L-methionine + Phosphatidylglycerol (dioctadec-11-enoyl, n-C18:1) → 2 H+ + Cyclopropane phosphatidylglycerol (dioctadec-11,12-cyclo-anoyl, n-C18:0 cyclo) + 2 S-Adenosyl-L-homocysteine  (cytosol)

17. Cardiolipin hydrolase (periplasm, n-C16:0) (CLPNH160pp)
   Cardiolipin (tetrahexadecanoyl, n-C16:0) + H2O → Phosphatidylglycerol (dihexadecanoyl, n-C16:0) + 1,2-dihexadecanoyl-sn-glycerol 3-phosphate + H+  (periplasm)

18. Phosphatidate phosphatase (periplasmic, n-C16:0) (PAPA160pp), EC 3.1.3.4
   H2O + 1,2-dihexadecanoyl-sn-glycerol 3-phosphate → Phosphate + 1,2-Diacyl-sn-glycerol (dihexadecanoyl, n-C16:0)  (periplasm)

19. Phospholipase A1 (phosphatidate, n-C16:0) (periplasm) (PLIPA1A160pp), EC 3.1.1.32
   H2O + 1,2-dihexadecanoyl-sn-glycerol 3-phosphate → 2-hexadecanoyl-sn-glycerol 3-phosphate + Hexadecanoate (n-C16:0)  (periplasm)

20. Apolipoprotein N-acyltransferase (phosphatidylglycerol, periplasm) (ALPATG160pp)
   Applipoprotein + Phosphatidylglycerol (dihexadecanoyl, n-C16:0) → Lipoprotein + 2-Acyl-sn-glycero-3-phosphoglycerol (n-C16:0)  (periplasm)

21. Phospholipase A2 (phosphatidylglycerol, n-C16:0) (periplasm) (PLIPA2G160pp)
   H2O + Phosphatidylglycerol (dihexadecanoyl, n-C16:0) → Hexadecanoate (n-C16:0) + 1-Acyl-sn-glycero-3-phosphoglycerol (n-C16:0) + H+  (periplasm)

22. Cardiolipin hydrolase (periplasm, n-C18:0) (CLPNH180pp)
   Cardiolipin (tetraoctadecanoyl, n-C18:0) + H2O → Phosphatidylglycerol (dioctadecanoyl, n-C18:0) + 1,2-dioctadecanoyl-sn-glycerol 3-phosphate + H+  (periplasm)

23. Phosphatidate phosphatase (periplasmic, n-C18:0) (PAPA180pp)
   H2O + 1,2-dioctadecanoyl-sn-glycerol 3-phosphate → Phosphate + 1,2-Diacyl-sn-glycerol (dioctadecanoyl, n-C18:0)  (periplasm)

24. Phospholipase A1 (phosphatidate, n-C18:0) (periplasm) (PLIPA1A180pp), EC 3.1.1.32
   H2O + 1,2-dioctadecanoyl-sn-glycerol 3-phosphate → 2-octadecanoyl-sn-glycerol 3-phosphate + Octadecanoate (n-C18:0)  (periplasm)

25. Phospholipase A1 (phosphatidylglycerol, n-C18:0) (periplasm) (PLIPA1G180pp)
   H2O + Phosphatidylglycerol (dioctadecanoyl, n-C18:0) → 2-Acyl-sn-glycero-3-phosphoglycerol (n-C18:0) + Octadecanoate (n-C18:0) + H+  (periplasm)

26. Phospholipase A2 (phosphatidylglycerol, n-C18:0) (periplasm) (PLIPA2G180pp)
   H2O + Phosphatidylglycerol (dioctadecanoyl, n-C18:0) → 1-Acyl-sn-glycero-3-phosphoglycerol (n-C18:0) + Octadecanoate (n-C18:0) + H+  (periplasm)

27. Lysophospholipase L1 (2-acylglycerophosphoglycerol, n-C18:0) (periplasm) (LPLIPAL1G180pp)
   1-Acyl-sn-glycero-3-phosphoglycerol (n-C18:0) + H2O → Octadecanoate (n-C18:0) + H+ + Glycerophosphoglycerol  (periplasm)

28. Glycerophosphodiester phosphodiesterase (Glycerophosphoglycerol) (GPDDA4pp), EC 3.1.4.46
   Glycerophosphoglycerol + H2O → Glycerol 3-phosphate + Glycerol + H+  (periplasm)

29. Cardiolipin synthase (periplasmic, n-C12:0) (CLPNS120pp)
   2 Phosphatidylglycerol (didodecanoyl, n-C12:0) ⇌ Glycerol + Cardiolipin (tetradodecanoyl, n-C12:0)  (periplasm)

30. Cardiolipin hydrolase (periplasm, n-C12:0) (CLPNH120pp)
   Cardiolipin (tetradodecanoyl, n-C12:0) + H2O → Phosphatidylglycerol (didodecanoyl, n-C12:0) + 1,2-didodecanoyl-sn-glycerol 3-phosphate + H+  (periplasm)

31. Phosphatidate phosphatase (periplasmic, n-C12:0) (PAPA120pp)
   H2O + 1,2-didodecanoyl-sn-glycerol 3-phosphate → 1,2-Diacyl-sn-glycerol (didodecanoyl, n-C12:0) + Phosphate  (periplasm)

32. Phospholipase A1 (phosphatidate, n-C12:0) (periplasm) (PLIPA1A120pp), EC 3.1.1.32
   H2O + 1,2-didodecanoyl-sn-glycerol 3-phosphate → Dodecanoate (n-C12:0) + 2-dodecanoyl-sn-glycerol 3-phosphate  (periplasm)

33. Phospholipase A2 (phosphatidate, n-C12:0) (periplasm) (PLIPA2A120pp), EC 3.1.1.4
   H2O + 1,2-didodecanoyl-sn-glycerol 3-phosphate → Dodecanoate (n-C12:0) + 1-dodecanoyl-sn-glycerol 3-phosphate + H+  (periplasm)

34. Cardiolipin synthase (periplasmic, n-C14:0) (CLPNS140pp)
   2 Phosphatidylglycerol (ditetradecanoyl, n-C14:0) ⇌ Glycerol + Cardiolipin (tetratetradecanoyl, n-C14:0)  (periplasm)

35. Cardiolipin hydrolase (periplasm, n-C14:0) (CLPNH140pp)
   Cardiolipin (tetratetradecanoyl, n-C14:0) + H2O → Phosphatidylglycerol (ditetradecanoyl, n-C14:0) + 1,2-ditetradecanoyl-sn-glycerol 3-phosphate + H+  (periplasm)

36. Phospholipase A1 (phosphatidate, n-C14:0) (periplasm) (PLIPA1A140pp), EC 3.1.1.32
   H2O + 1,2-ditetradecanoyl-sn-glycerol 3-phosphate → Tetradecanoate (n-C14:0) + 2-tetradecanoyl-sn-glycerol 3-phosphate  (periplasm)

37. Phospholipase A2 (phosphatidate, n-C14:0) (periplasm) (PLIPA2A140pp), EC 3.1.1.4
   H2O + 1,2-ditetradecanoyl-sn-glycerol 3-phosphate → Tetradecanoate (n-C14:0) + 1-tetradecanoyl-sn-glycerol 3-phosphate + H+  (periplasm)

38. Lysophospholipase L1 (2-acylglycerophosphotidate, n-C14:0) (periplasm) (LPLIPAL1A140pp), EC 3.1.1.5
   1-tetradecanoyl-sn-glycerol 3-phosphate + H2O → Tetradecanoate (n-C14:0) + Glycerol 3-phosphate + H+  (periplasm)

39. Phospholipase A1 (phosphatidylglycerol, n-C14:0) (periplasm) (PLIPA1G140pp)
   H2O + Phosphatidylglycerol (ditetradecanoyl, n-C14:0) → 2-Acyl-sn-glycero-3-phosphoglycerol (n-C14:0) + Tetradecanoate (n-C14:0) + H+  (periplasm)

40. Phospholipase A2 (phosphatidylglycerol, n-C14:0) (periplasm) (PLIPA2G140pp)
   H2O + Phosphatidylglycerol (ditetradecanoyl, n-C14:0) → Tetradecanoate (n-C14:0) + H+ + 1-Acyl-sn-glycero-3-phosphoglycerol (n-C14:0)  (periplasm)

41. Lysophospholipase L1 (2-acylglycerophosphoglycerol, n-C14:0) (periplasm) (LPLIPAL1G140pp)
   1-Acyl-sn-glycero-3-phosphoglycerol (n-C14:0) + H2O → Tetradecanoate (n-C14:0) + H+ + Glycerophosphoglycerol  (periplasm)

42. Cardiolipin hydrolase (periplasm, n-C18:1) (CLPNH181pp)
   Cardiolipin (tetraoctadec-11-enoyl, n-C18:1) + H2O → Phosphatidylglycerol (dioctadec-11-enoyl, n-C18:1) + 1,2-dioctadec-11-enoyl-sn-glycerol 3-phosphate + H+  (periplasm)

43. Phosphatidate phosphatase (periplasmic, n-C18:1) (PAPA181pp)
   H2O + 1,2-dioctadec-11-enoyl-sn-glycerol 3-phosphate → Phosphate + 1,2-Diacyl-sn-glycerol (dioctadec-11-enoyl, n-C18:1)  (periplasm)

44. Phospholipase A1 (phosphatidate, n-C18:1) (periplasm) (PLIPA1A181pp)
   H2O + 1,2-dioctadec-11-enoyl-sn-glycerol 3-phosphate → Octadecenoate (n-C18:1) + 2-octadec-11-enoyl-sn-glycerol 3-phosphate  (periplasm)

45. Phospholipase A1 (phosphatidylglycerol, n-C18:1) (periplasm) (PLIPA1G181pp)
   H2O + Phosphatidylglycerol (dioctadec-11-enoyl, n-C18:1) → Octadecenoate (n-C18:1) + H+ + 2-Acyl-sn-glycero-3-phosphoglycerol (n-C18:1)  (periplasm)

46. Diacylglycerol kinase (n-C14:1) (DAGK141)
   1,2-Diacyl-sn-glycerol (ditetradec-7-enoyl, n-C14:1) + ATP C10H12N5O13P3 → ADP C10H12N5O10P2 + H+ + 1,2-ditetradec-7-enoyl-sn-glycerol 3-phosphate  (cytosol)

47. Glycerophosphodiester phosphodiesterase (Glycerophosphoinositol) (GPDDA5), EC 3.1.4.44
   Sn-Glycero-3-phospho-1-inositol + H2O → H+ + Myo-Inositol + Glycerol 3-phosphate  (cytosol)

48. Acyl-phosphate:glycerol-3-phosphate acyltransferase (C12:0) (APG3PAT120)
   Dodecanoly-phosphate (n-C12:0) + Glycerol 3-phosphate → H+ + Phosphate + 1-dodecanoyl-sn-glycerol 3-phosphate  (cytosol)

49. 1-tetradecanoyl-sn-glycerol 3-phosphate O-acyltransferase (n-C12:0) (AGPAT120), EC 2.3.1.51
   1-dodecanoyl-sn-glycerol 3-phosphate + Dodecanoyl-ACP (n-C12:0ACP) → ACP + 1,2-didodecanoyl-sn-glycerol 3-phosphate  (cytosol)

50. CDP-diacylglycerol synthetase (n-C12:0) (DASYN120), EC 2.7.7.41
   CTP C9H12N3O14P3 + H+ + 1,2-didodecanoyl-sn-glycerol 3-phosphate → CDP-1,2-didodecanoylglycerol + Diphosphate  (cytosol)

51. CDP-Diacylglycerol pyrophostatase (n-C12:0) (CDAPPA120), EC 3.6.1.26
   CDP-1,2-didodecanoylglycerol + H2O → 2 H+ + 1,2-didodecanoyl-sn-glycerol 3-phosphate + CMP C9H12N3O8P  (cytosol)

52. Phosphatidate phosphatase (n-C12:0) (PAPA120)
   H2O + 1,2-didodecanoyl-sn-glycerol 3-phosphate → 1,2-Diacyl-sn-glycerol (didodecanoyl, n-C12:0) + Phosphate  (cytosol)

53. Phosphatidylserine syntase (n-C12:0) (PSSA120), EC 2.7.8.8
   CDP-1,2-didodecanoylglycerol + ser-L → H+ + Phosphatidylserine (didodecanoyl, n-C12:0) + CMP C9H12N3O8P  (cytosol)

54. Phosphatidylserine decarboxylase (n-C12:0) (PSD120), EC 4.1.1.65
   H+ + Phosphatidylserine (didodecanoyl, n-C12:0) → CO2 + Phosphatidylethanolamine (didodecanoyl, n-C12:0)  (cytosol)

55. Glycerol-3-phosphate acyltransferase (C14:0) (G3PAT140), EC 2.3.1.15
   Glycerol 3-phosphate + Myristoyl-ACP (n-C14:0ACP) → 1-tetradecanoyl-sn-glycerol 3-phosphate + ACP  (cytosol)

56. Glycerol-3-phosphate acyltransferase (C14:1) (G3PAT141), EC 2.3.1.15
   Glycerol 3-phosphate + Cis-tetradec-7-enoyl-[acyl-carrier protein] (n-C14:1) → ACP + 1-tetradec-7-enoyl-sn-glycerol 3-phosphate  (cytosol)

57. Glycerol-3-phosphate acyltransferase (C16:0) (G3PAT160), EC 2.3.1.15
   Glycerol 3-phosphate + Palmitoyl-ACP (n-C16:0ACP) → ACP + 1-hexadecanoyl-sn-glycerol 3-phosphate  (cytosol)

58. 1-hexadecanoyl-sn-glycerol 3-phosphate O-acyltransferase (n-C16:0) (AGPAT160), EC 2.3.1.51
   1-hexadecanoyl-sn-glycerol 3-phosphate + Palmitoyl-ACP (n-C16:0ACP) → ACP + 1,2-dihexadecanoyl-sn-glycerol 3-phosphate  (cytosol)

59. CDP-diacylglycerol synthetase (n-C16:0) (DASYN160), EC 2.7.7.41
   CTP C9H12N3O14P3 + H+ + 1,2-dihexadecanoyl-sn-glycerol 3-phosphate → CDP-1,2-dihexadecanoylglycerol + Diphosphate  (cytosol)

60. Phosphatidylglycerol synthase (n-C16:0) (PGSA160), EC 2.7.8.5
   CDP-1,2-dihexadecanoylglycerol + Glycerol 3-phosphate → H+ + Phosphatidylglycerophosphate (dihexadecanoyl, n-C16:0) + CMP C9H12N3O8P  (cytosol)

61. Phosphatidylglycerol phosphate phosphatase (n-C16:0) (PGPP160), EC 3.1.3.27
   H2O + Phosphatidylglycerophosphate (dihexadecanoyl, n-C16:0) → Phosphatidylglycerol (dihexadecanoyl, n-C16:0) + Phosphate  (cytosol)

62. Lysophospholipase L2 (acyltransferase, 2-acyl-glycerophosphoethanolamine, n-C16:0) (LPLIPAL2ATE160)
   2-Acyl-sn-glycero-3-phosphoethanolamine (n-C16:0) + Phosphatidylglycerol (dihexadecanoyl, n-C16:0) → Sn-Glycero-3-phosphoethanolamine + Acyl phosphatidylglycerol (n-C16:0)  (cytosol)

63. Phosphatidylserine syntase (n-C16:0) (PSSA160), EC 2.7.8.8
   CDP-1,2-dihexadecanoylglycerol + ser-L → Phosphatidylserine (dihexadecanoyl, n-C16:0) + H+ + CMP C9H12N3O8P  (cytosol)

64. Phosphatidate phosphatase (n-C16:0) (PAPA160), EC 3.1.3.4
   H2O + 1,2-dihexadecanoyl-sn-glycerol 3-phosphate → Phosphate + 1,2-Diacyl-sn-glycerol (dihexadecanoyl, n-C16:0)  (cytosol)

65. Glycerol-3-phosphate acyltransferase (C16:1) (G3PAT161), EC 2.3.1.15
   Glycerol 3-phosphate + Cis-hexadec-9-enoyl-[acyl-carrier protein] (n-C16:1) → 1-hexadec-9-enoyl-sn-glycerol 3-phosphate + ACP  (cytosol)

66. Glycerol-3-phosphate acyltransferase (C18:0) (G3PAT180), EC 2.3.1.15
   Glycerol 3-phosphate + Octadecanoyl-ACP (n-C18:0ACP) → 1-octadecanoyl-sn-glycerol 3-phosphate + ACP  (cytosol)

67. 1-octadecanoyl-sn-glycerol 3-phosphate O-acyltransferase (n-C18:0) (AGPAT180), EC 2.3.1.51
   1-octadecanoyl-sn-glycerol 3-phosphate + Octadecanoyl-ACP (n-C18:0ACP) → ACP + 1,2-dioctadecanoyl-sn-glycerol 3-phosphate  (cytosol)

68. Phosphatidylglycerol synthase (n-C16:1) (PGSA161), EC 2.7.8.5
   CDP-1,2-dihexadec-9-enoylglycerol + Glycerol 3-phosphate → H+ + Phosphatidylglycerophosphate (dihexadec-9-enoyl, n-C16:1) + CMP C9H12N3O8P  (cytosol)

69. Glycerophosphodiester phosphodiesterase (Glycerophosphoinositol) (GPDDA5pp), EC 3.1.4.44
   Sn-Glycero-3-phospho-1-inositol + H2O → Glycerol 3-phosphate + Myo-Inositol + H+  (periplasm)

70. Lysophospholipase L1 (2-acylglycerophosphotidate, n-C16:0) (periplasm) (LPLIPAL1A160pp), EC 3.1.1.5
   1-hexadecanoyl-sn-glycerol 3-phosphate + H2O → Hexadecanoate (n-C16:0) + Glycerol 3-phosphate + H+  (periplasm)

71. Lysophospholipase L1 (2-acylglycerophosphotidate, n-C18:0) (periplasm) (LPLIPAL1A180pp), EC 3.1.1.5
   1-octadecanoyl-sn-glycerol 3-phosphate + H2O → Glycerol 3-phosphate + Octadecanoate (n-C18:0) + H+  (periplasm)

72. Lysophospholipase L1 (2-acylglycerophosphotidate, n-C18:1) (periplasm) (LPLIPAL1A181pp)
   1-octadec-11-enoyl-sn-glycerol 3-phosphate + H2O → Octadecenoate (n-C18:1) + Glycerol 3-phosphate + H+  (periplasm)

73. Lysophospholipase L1 (2-acylglycerophosphoethanolamine, n-C16:0) (periplasm) (LPLIPAL1E160pp)
   1-Acyl-sn-glycero-3-phosphoethanolamine (n-C16:0) + H2O → Hexadecanoate (n-C16:0) + H+ + Sn-Glycero-3-phosphoethanolamine  (periplasm)

74. Glycerophosphodiester phosphodiesterase (Glycerophosphoethanolamine) (GPDDA2pp), EC 3.1.4.2, 3.1.4.46
   Sn-Glycero-3-phosphoethanolamine + H2O → Ethanolamine + Glycerol 3-phosphate + H+  (periplasm)

75. Lysophospholipase L1 (2-acylglycerophosphoethanolamine, n-C16:1) (periplasm) (LPLIPAL1E161pp)
   1-Acyl-sn-glycero-3-phosphoethanolamine (n-C16:1) + H2O → Hexadecenoate (n-C16:1) + H+ + Sn-Glycero-3-phosphoethanolamine  (periplasm)

76. Lysophospholipase L1 (2-acylglycerophosphoglycerol, n-C12:0) (periplasm) (LPLIPAL1G120pp)
   1-Acyl-sn-glycero-3-phosphoglycerol (n-C12:0) + H2O → Dodecanoate (n-C12:0) + H+ + Glycerophosphoglycerol  (periplasm)

77. Lysophospholipase L1 (2-acylglycerophosphoglycerol, n-C16:1) (periplasm) (LPLIPAL1G161pp)
   1-Acyl-sn-glycero-3-phosphoglycerol (n-C16:1) + H2O → Hexadecenoate (n-C16:1) + H+ + Glycerophosphoglycerol  (periplasm)

78. Lysophospholipase L1 (2-acylglycerophosphoglycerol, n-C18:1) (periplasm) (LPLIPAL1G181pp)
   1-Acyl-sn-glycero-3-phosphoglycerol (n-C18:1) + H2O → Octadecenoate (n-C18:1) + H+ + Glycerophosphoglycerol  (periplasm)

79. Lysophospholipase L2 (2-acylglycerophosphotidate, n-C12:0) (LPLIPAL2A120), EC 3.1.1.5
   2-dodecanoyl-sn-glycerol 3-phosphate + H2O → Dodecanoate (n-C12:0) + 2 H+ + Glycerol 3-phosphate  (cytosol)

80. Lysophospholipase L2 (2-acylglycerophosphotidate, n-C14:1) (LPLIPAL2A141), EC 3.1.1.5
   2-tetradec-7-enoyl-sn-glycerol 3-phosphate + H2O → 2 H+ + Tetradecenoate (n-C14:1) + Glycerol 3-phosphate  (cytosol)

81. 2-acyl-glycerophospho-ethanolamine acyltransferase (n-C14:1) (2AGPEAT141)
   2-Acyl-sn-glycero-3-phosphoethanolamine (n-C14:1) + ATP C10H12N5O13P3 + Tetradecenoate (n-C14:1) → Diphosphate + AMP C10H12N5O7P + Phosphatidylethanolamine (ditetradec-7-enoyl, n-C14:1)  (cytosol)

82. Lysophospholipase L2 (2-acylglycerophosphotidate, n-C16:0) (LPLIPAL2A160), EC 3.1.1.5
   2-hexadecanoyl-sn-glycerol 3-phosphate + H2O → 2 H+ + Hexadecanoate (n-C16:0) + Glycerol 3-phosphate  (cytosol)

83. 2-acyl-glycerophospho-glycerol acyltransferase (n-C16:0) (2AGPGAT160)
   2-Acyl-sn-glycero-3-phosphoglycerol (n-C16:0) + ATP C10H12N5O13P3 + Hexadecanoate (n-C16:0) → Phosphatidylglycerol (dihexadecanoyl, n-C16:0) + Diphosphate + AMP C10H12N5O7P  (cytosol)

84. Lysophospholipase L2 (2-acylglycerophosphotidate, n-C16:1) (LPLIPAL2A161)
   2-hexadec-9-enoyl-sn-glycerol 3-phosphate + H2O → 2 H+ + Hexadecenoate (n-C16:1) + Glycerol 3-phosphate  (cytosol)

85. 2-acyl-glycerophospho-glycerol acyltransferase (n-C16:1) (2AGPGAT161)
   2-Acyl-sn-glycero-3-phosphoglycerol (n-C16:1) + ATP C10H12N5O13P3 + Hexadecenoate (n-C16:1) → Diphosphate + AMP C10H12N5O7P + Phosphatidylglycerol (dihexadec-9-enoyl, n-C16:1)  (cytosol)

86. Cyclopropane fatty acid synthase (Phosphatidylglycerol, n-C16:0) (CFAS160G), EC 2.1.1.79
   2 S-Adenosyl-L-methionine + Phosphatidylglycerol (dihexadec-9-enoyl, n-C16:1) → 2 H+ + Cyclopropane phosphatidylglycerol (dihexadec-9,10-cyclo-anoyl, n-C16:0 cyclo) + 2 S-Adenosyl-L-homocysteine  (cytosol)

87. Lysophospholipase L2 (acyltransferase, 2-acyl-glycerophosphoethanolamine, n-C16:1) (LPLIPAL2ATE161)
   2-Acyl-sn-glycero-3-phosphoethanolamine (n-C16:1) + Phosphatidylglycerol (dihexadec-9-enoyl, n-C16:1) → Sn-Glycero-3-phosphoethanolamine + Acyl phosphatidylglycerol (n-C16:1)  (cytosol)

88. Lysophospholipase L2 (acyltransferase, 2-acyl-glycerophosphoglycerol, n-C16:1) (LPLIPAL2ATG161)
   2-Acyl-sn-glycero-3-phosphoglycerol (n-C16:1) + Phosphatidylglycerol (dihexadec-9-enoyl, n-C16:1) → Acyl phosphatidylglycerol (n-C16:1) + Glycerophosphoglycerol  (cytosol)

89. Glycerophosphodiester phosphodiesterase (Glycerophosphoglycerol) (GPDDA4), EC 3.1.4.46
   Glycerophosphoglycerol + H2O → H+ + Glycerol 3-phosphate + Glycerol  (cytosol)

90. Lysophospholipase L2 (acyltransferase, 2-acyl-glycerophosphoethanolamine, n-C18:1) (LPLIPAL2ATE181)
   2-Acyl-sn-glycero-3-phosphoethanolamine (n-C18:1) + Phosphatidylglycerol (dioctadec-11-enoyl, n-C18:1) → Sn-Glycero-3-phosphoethanolamine + Acyl phosphatidylglycerol (n-C18:1)  (cytosol)

91. Lysophospholipase L2 (2-acylglycerophosphoethanolamine, n-C14:1) (LPLIPAL2E141)
   2-Acyl-sn-glycero-3-phosphoethanolamine (n-C14:1) + H2O → Sn-Glycero-3-phosphoethanolamine + H+ + Tetradecenoate (n-C14:1)  (cytosol)

92. Lysophospholipase L2 (2-acylglycerophosphoethanolamine, n-C16:0) (LPLIPAL2E160), EC 3.1.1.5
   2-Acyl-sn-glycero-3-phosphoethanolamine (n-C16:0) + H2O → Sn-Glycero-3-phosphoethanolamine + H+ + Hexadecanoate (n-C16:0)  (cytosol)

93. Lysophospholipase L2 (2-acylglycerophosphoethanolamine, n-C18:0) (LPLIPAL2E180), EC 3.1.1.5
   2-Acyl-sn-glycero-3-phosphoethanolamine (n-C18:0) + H2O → Sn-Glycero-3-phosphoethanolamine + H+ + Octadecanoate (n-C18:0)  (cytosol)

94. 2-acyl-glycerophospho-ethanolamine acyltransferase (n-C18:0) (2AGPEAT180), EC 2.3.1.40
   2-Acyl-sn-glycero-3-phosphoethanolamine (n-C18:0) + ATP C10H12N5O13P3 + Octadecanoate (n-C18:0) → Phosphatidylethanolamine (dioctadecanoyl, n-C18:0) + Diphosphate + AMP C10H12N5O7P  (cytosol)

95. 2-acyl-glycerophospho-glycerol acyltransferase (n-C18:0) (2AGPGAT180)
   2-Acyl-sn-glycero-3-phosphoglycerol (n-C18:0) + ATP C10H12N5O13P3 + Octadecanoate (n-C18:0) → Phosphatidylglycerol (dioctadecanoyl, n-C18:0) + Diphosphate + AMP C10H12N5O7P  (cytosol)

96. Lysophospholipase L2 (acyltransferase, 2-acyl-glycerophosphoglycerol, n-C18:0) (LPLIPAL2ATG180)
   2-Acyl-sn-glycero-3-phosphoglycerol (n-C18:0) + Phosphatidylglycerol (dioctadecanoyl, n-C18:0) → Glycerophosphoglycerol + Acyl phosphatidylglycerol (n-C18:0)  (cytosol)

97. Lysophospholipase L2 (2-acylglycerophosphoethanolamine, n-C18:1) (LPLIPAL2E181)
   2-Acyl-sn-glycero-3-phosphoethanolamine (n-C18:1) + H2O → Sn-Glycero-3-phosphoethanolamine + H+ + Octadecenoate (n-C18:1)  (cytosol)

98. Lysophospholipase L2 (2-acylglycerophosphoglycerol, n-C14:1) (LPLIPAL2G141)
   2-Acyl-sn-glycero-3-phosphoglycerol (n-C14:1) + H2O → H+ + Glycerophosphoglycerol + Tetradecenoate (n-C14:1)  (cytosol)

99. Lysophospholipase L2 (2-acylglycerophosphoglycerol, n-C16:1) (LPLIPAL2G161)
   2-Acyl-sn-glycero-3-phosphoglycerol (n-C16:1) + H2O → H+ + Hexadecenoate (n-C16:1) + Glycerophosphoglycerol  (cytosol)

100. Phosphatidate phosphatase (periplasmic, n-C16:1) (PAPA161pp)
   H2O + 1,2-dihexadec-9-enoyl-sn-glycerol 3-phosphate → Phosphate + 1,2-Diacyl-sn-glycerol (dihexadec-9-enoyl, n-C16:1)  (periplasm)

101. Phosphatidylglycerol phosphate phosphatase (n-C14:0) (PGPP120), EC 3.1.3.27
   H2O + Phosphatidylglycerophosphate (didodecanoyl, n-C12:0) → Phosphatidylglycerol (didodecanoyl, n-C12:0) + Phosphate  (cytosol)

102. Lysophospholipase L2 (acyltransferase, 2-acyl-glycerophosphoethanolamine, n-C12:0) (LPLIPAL2ATE120)
   2-Acyl-sn-glycero-3-phosphoethanolamine (n-C12:0) + Phosphatidylglycerol (didodecanoyl, n-C12:0) → Sn-Glycero-3-phosphoethanolamine + Acyl phosphatidylglycerol (n-C12:0)  (cytosol)

103. Lysophospholipase L2 (acyltransferase, 2-acyl-glycerophosphoglycerol, n-C12:0) (LPLIPAL2ATG120)
   2-Acyl-sn-glycero-3-phosphoglycerol (n-C12:0) + Phosphatidylglycerol (didodecanoyl, n-C12:0) → Glycerophosphoglycerol + Acyl phosphatidylglycerol (n-C12:0)  (cytosol)

104. Phosphatidylglycerol phosphate phosphatase (n-C14:1) (PGPP141)
   H2O + Phosphatidylglycerophosphate (ditetradec-7-enoyl, n-C14:1) → Phosphate + Phosphatidylglycerol (ditetradec-7-enoyl, n-C14:1)  (cytosol)

105. Phosphatidylglycerol phosphate phosphatase (periplasm, n-C14:1) (PGPP141pp)
   H2O + Phosphatidylglycerophosphate (ditetradec-7-enoyl, n-C14:1) → Phosphatidylglycerol (ditetradec-7-enoyl, n-C14:1) + Phosphate  (periplasm)

106. Phosphatidylglycerol phosphate phosphatase (periplasm, n-C16:0) (PGPP160pp), EC 3.1.3.27
   H2O + Phosphatidylglycerophosphate (dihexadecanoyl, n-C16:0) → Phosphate + Phosphatidylglycerol (dihexadecanoyl, n-C16:0)  (periplasm)

107. Phosphatidylglycerol phosphate phosphatase (n-C18:0) (PGPP180), EC 3.1.3.27
   H2O + Phosphatidylglycerophosphate (dioctadecanoyl, n-C18:0) → Phosphatidylglycerol (dioctadecanoyl, n-C18:0) + Phosphate  (cytosol)

108. Phosphatidylglycerol phosphate phosphatase (periplasm, n-C18:1) (PGPP181pp), EC 3.1.3.27
   H2O + Phosphatidylglycerophosphate (dioctadec-11-enoyl, n-C18:1) → Phosphatidylglycerol (dioctadec-11-enoyl, n-C18:1) + Phosphate  (periplasm)

109. Phospholipase A1 (phosphatidate, n-C14:1) (periplasm) (PLIPA1A141pp), EC 3.1.1.32
   H2O + 1,2-ditetradec-7-enoyl-sn-glycerol 3-phosphate → 2-tetradec-7-enoyl-sn-glycerol 3-phosphate + Tetradecenoate (n-C14:1)  (periplasm)

110. Phospholipase A1 (phosphatidate, n-C16:1) (periplasm) (PLIPA1A161pp)
   H2O + 1,2-dihexadec-9-enoyl-sn-glycerol 3-phosphate → Hexadecenoate (n-C16:1) + 2-hexadec-9-enoyl-sn-glycerol 3-phosphate  (periplasm)

111. Phospholipase A1 (phosphatidylethanolamine, n-C16:0) (periplasm) (PLIPA1E160pp), EC 3.1.1.32
   H2O + Phosphatidylethanolamine (dihexadecanoyl, n-C16:0) → 2-Acyl-sn-glycero-3-phosphoethanolamine (n-C16:0) + Hexadecanoate (n-C16:0) + H+  (periplasm)

112. Phospholipase A1 (phosphatidylethanolamine, n-C16:1) (periplasm) (PLIPA1E161pp)
   H2O + Phosphatidylethanolamine (dihexadec-9enoyl, n-C16:1) → 2-Acyl-sn-glycero-3-phosphoethanolamine (n-C16:1) + Hexadecenoate (n-C16:1) + H+  (periplasm)

113. Phospholipase A1 (phosphatidylethanolamine, n-C18:0) (periplasm) (PLIPA1E180pp), EC 3.1.1.32
   H2O + Phosphatidylethanolamine (dioctadecanoyl, n-C18:0) → 2-Acyl-sn-glycero-3-phosphoethanolamine (n-C18:0) + Octadecanoate (n-C18:0) + H+  (periplasm)

114. Phospholipase A1 (phosphatidylethanolamine, n-C18:1) (periplasm) (PLIPA1E181pp)
   H2O + Phosphatidylethanolamine (dioctadec-11-enoyl, n-C18:1) → Octadecenoate (n-C18:1) + 2-Acyl-sn-glycero-3-phosphoethanolamine (n-C18:1) + H+  (periplasm)

115. Phospholipase A1 (phosphatidylglycerol, n-C16:1) (periplasm) (PLIPA1G161pp)
   H2O + Phosphatidylglycerol (dihexadec-9-enoyl, n-C16:1) → 2-Acyl-sn-glycero-3-phosphoglycerol (n-C16:1) + Hexadecenoate (n-C16:1) + H+  (periplasm)

116. Phospholipase A2 (phosphatidate, n-C14:1) (periplasm) (PLIPA2A141pp), EC 3.1.1.4
   H2O + 1,2-ditetradec-7-enoyl-sn-glycerol 3-phosphate → Tetradecenoate (n-C14:1) + 1-tetradec-7-enoyl-sn-glycerol 3-phosphate + H+  (periplasm)

117. Lysophospholipase L1 (2-acylglycerophosphotidate, n-C14:1) (periplasm) (LPLIPAL1A141pp), EC 3.1.1.5
   1-tetradec-7-enoyl-sn-glycerol 3-phosphate + H2O → Glycerol 3-phosphate + Tetradecenoate (n-C14:1) + H+  (periplasm)

118. Phospholipase A2 (phosphatidylethanolamine, n-C12:0) (periplasm) (PLIPA2E120pp)
   H2O + Phosphatidylethanolamine (didodecanoyl, n-C12:0) → Dodecanoate (n-C12:0) + 1-Acyl-sn-glycero-3-phosphoethanolamine (n-C12:0) + H+  (periplasm)

119. Lysophospholipase L1 (2-acylglycerophosphoethanolamine, n-C12:0) (periplasm) (LPLIPAL1E120pp)
   1-Acyl-sn-glycero-3-phosphoethanolamine (n-C12:0) + H2O → Dodecanoate (n-C12:0) + H+ + Sn-Glycero-3-phosphoethanolamine  (periplasm)

120. Phospholipase A2 (phosphatidylethanolamine, n-C14:0) (periplasm) (PLIPA2E140pp)
   H2O + Phosphatidylethanolamine (ditetradecanoyl, n-C14:0) → Tetradecanoate (n-C14:0) + 1-Acyl-sn-glycero-3-phosphoethanolamine (n-C14:0) + H+  (periplasm)

121. Phospholipase A2 (phosphatidylethanolamine, n-C14:1) (periplasm) (PLIPA2E141pp)
   H2O + Phosphatidylethanolamine (ditetradec-7-enoyl, n-C14:1) → 1-Acyl-sn-glycero-3-phosphoethanolamine (n-C14:1) + Tetradecenoate (n-C14:1) + H+  (periplasm)

122. Phospholipase A2 (phosphatidylethanolamine, n-C18:0) (periplasm) (PLIPA2E180pp)
   H2O + Phosphatidylethanolamine (dioctadecanoyl, n-C18:0) → 1-Acyl-sn-glycero-3-phosphoethanolamine (n-C18:0) + Octadecanoate (n-C18:0) + H+  (periplasm)

123. Lysophospholipase L1 (2-acylglycerophosphoethanolamine, n-C18:0) (periplasm) (LPLIPAL1E180pp)
   1-Acyl-sn-glycero-3-phosphoethanolamine (n-C18:0) + H2O → Octadecanoate (n-C18:0) + H+ + Sn-Glycero-3-phosphoethanolamine  (periplasm)

124. Phospholipase A2 (phosphatidylethanolamine, n-C18:1) (periplasm) (PLIPA2E181pp)
   H2O + Phosphatidylethanolamine (dioctadec-11-enoyl, n-C18:1) → Octadecenoate (n-C18:1) + 1-Acyl-sn-glycero-3-phosphoethanolamine (n-C18:1) + H+  (periplasm)

125. Lysophospholipase L1 (2-acylglycerophosphoethanolamine, n-C18:1) (periplasm) (LPLIPAL1E181pp)
   1-Acyl-sn-glycero-3-phosphoethanolamine (n-C18:1) + H2O → Octadecenoate (n-C18:1) + H+ + Sn-Glycero-3-phosphoethanolamine  (periplasm)

126. Phosphatidylserine decarboxylase (n-C14:0) (PSD140)
   H+ + Phosphatidylserine (ditetradecanoyl, n-C14:0) → CO2 + Phosphatidylethanolamine (ditetradecanoyl, n-C14:0)  (cytosol)

127. Phosphatidylserine syntase (n-C14:1) (PSSA141)
   CDP-1,2-ditetradec-7-enoylglycerol + ser-L → H+ + Phosphatidylserine (ditetradec-7-enoyl, n-C14:1) + CMP C9H12N3O8P  (cytosol)

128. Phosphatidylserine syntase (n-C18:1) (PSSA181), EC 2.7.8.8
   CDP-1,2-dioctadec-11-enoylglycerol + ser-L → H+ + Phosphatidylserine (dioctadec-11-enoyl, n-C18:1) + CMP C9H12N3O8P  (cytosol)

129. Phosphatidylserine decarboxylase (n-C18:1) (PSD181), EC 4.1.1.65
   H+ + Phosphatidylserine (dioctadec-11-enoyl, n-C18:1) → CO2 + Phosphatidylethanolamine (dioctadec-11-enoyl, n-C18:1)  (cytosol)

130. Diacylglycerol kinase (n-C14:0) (DAGK140)
   1,2-Diacyl-sn-glycerol (ditetradecanoyl, n-C14:0) + ATP C10H12N5O13P3 → 1,2-ditetradecanoyl-sn-glycerol 3-phosphate + ADP C10H12N5O10P2 + H+  (cytosol)

131. CDP-diacylglycerol synthetase (n-C14:0) (DASYN140), EC 2.7.7.41
   CTP C9H12N3O14P3 + H+ + 1,2-ditetradecanoyl-sn-glycerol 3-phosphate → CDP-1,2-ditetradecanoylglycerol + Diphosphate  (cytosol)

132. Phosphatidate phosphatase (n-C14:0) (PAPA140)
   H2O + 1,2-ditetradecanoyl-sn-glycerol 3-phosphate → 1,2-Diacyl-sn-glycerol (ditetradecanoyl, n-C14:0) + Phosphate  (cytosol)

133. Diacylglycerol kinase (n-C16:1) (DAGK161)
   1,2-Diacyl-sn-glycerol (dihexadec-9-enoyl, n-C16:1) + ATP C10H12N5O13P3 → ADP C10H12N5O10P2 + H+ + 1,2-dihexadec-9-enoyl-sn-glycerol 3-phosphate  (cytosol)

134. CDP-diacylglycerol synthetase (n-C16:1) (DASYN161), EC 2.7.7.41
   CTP C9H12N3O14P3 + H+ + 1,2-dihexadec-9-enoyl-sn-glycerol 3-phosphate → CDP-1,2-dihexadec-9-enoylglycerol + Diphosphate  (cytosol)

135. Phosphatidylserine syntase (n-C16:1) (PSSA161), EC 2.7.8.8
   CDP-1,2-dihexadec-9-enoylglycerol + ser-L → H+ + Phosphatidylserine (dihexadec-9-enoyl, n-C16:1) + CMP C9H12N3O8P  (cytosol)

136. Phosphatidate phosphatase (n-C16:1) (PAPA161)
   H2O + 1,2-dihexadec-9-enoyl-sn-glycerol 3-phosphate → 1,2-Diacyl-sn-glycerol (dihexadec-9-enoyl, n-C16:1) + Phosphate  (cytosol)